Phosphatidylcholine Biosynthesis PC(22:0/22:4(7Z,10Z,13Z,16Z)) (SMP0070375, PW071391)

Organism: Mus musculus
Category: Metabolite Pathway / Metabolic
Propagated by homology from PW015689

Summary
Phosphatidylcholines (PC) are a class of phospholipids that incorporate a phosphocholine headgroup into a diacylglycerol backbone. They are the most abundant phospholipid in eukaryotic cell membranes and has both structural and signalling roles. In eukaryotes, there exist two phosphatidylcholine biosynthesis pathways: the Kennedy pathway and the methylation pathway. The Kennedy pathway begins with the direct phosphorylation of free choline into phosphocholine followed by conversion into CDP-choline and subsequently phosphatidylcholine. It is the major synthesis route in animals. The methylation pathway involves the 3 successive methylations of phosphatidylethanolamine to form phosphatidylcholine. The first reaction of the Kennedy pathway involves the cytosol-localized enzyme choline/ethanolamine kinase catalyzing the conversion of choline into phosphocholine. Second, choline-phosphate cytidylyltransferase, localized to the endoplasmic reticulum membrane, catalyzes the conversion of phosphocholine to CDP-choline. Last, choline/ethanolaminephosphotransferase catalyzes phosphatidylcholine biosynthesis from CDP-choline. It requires either magnesium or manganese ions as cofactors. A parallel Kennedy pathway forms phosphatidylethanolamine from ethanolamine - the only difference being a different enzyme, ethanolamine-phosphate cytidylyltransferase, catalyzing the second step. Phosphatidylethanolamine is also synthesized from phosphatidylserine in the mitochondrial membrane by phosphatidylserine decarboxylase. Phosphatidylethanolamine funnels into the methylation pathway in which phosphatidylethanolamine N-methyltransferase (PEMT) then catalyzes three sequential N-methylation steps to convert phosphatidylethanolamine to phosphatidylcholine. PEMT uses S-adenosyl-L-methionine as a methyl donor.

Proteins
Choline-phosphate cytidylyltransferase A (Pcyt1a, P49586); Ethanolamine-phosphate cytidylyltransferase (Pcyt2, Q922E4); Choline kinase alpha (Chka, O54804); Choline/ethanolaminephosphotransferase 1 (Cept1, Q8BGS7); Phosphatidylethanolamine N-methyltransferase (Pemt, Q61907); Phosphatidylserine decarboxylase proenzyme, mitochondrial (Pisd, Q8BSF4)

Metabolites
Adenosine diphosphate; Adenosine triphosphate; CDP-Choline; CDP-Ethanolamine; Carbon dioxide; Choline; Cytidine monophosphate; Cytidine triphosphate; DG(22:0/22:4(7Z,10Z,13Z,16Z)/0:0); Ethanolamine; Hydrogen Ion; O-Phosphoethanolamine; PC(22:0/22:4(7Z,10Z,13Z,16Z)); PE(22:0/22:4(7Z,10Z,13Z,16Z)); PE-NMe(22:0/22:4(7Z,10Z,13Z,16Z)); PE-NMe2(22:0/22:4(7Z,10Z,13Z,16Z)); PS(22:0/22:4(7Z,10Z,13Z,16Z)); Phosphorylcholine; Pyrophosphate; S-Adenosylhomocysteine; S-Adenosylmethionine

Reactions
1. PS(22:0/22:4(7Z,10Z,13Z,16Z)) => PE(22:0/22:4(7Z,10Z,13Z,16Z)) + Carbon dioxide; catalysed by Phosphatidylserine decarboxylase proenzyme, mitochondrial (Pisd)
2. Transport: PE(22:0/22:4(7Z,10Z,13Z,16Z)) [Endoplasmic Reticulum Membrane] => PE(22:0/22:4(7Z,10Z,13Z,16Z)) [Mitochondrial membrane]
3. Transport: PE(22:0/22:4(7Z,10Z,13Z,16Z)) [Mitochondrial Inner Membrane] => PE(22:0/22:4(7Z,10Z,13Z,16Z)) [Mitochondrial membrane]
4. PE(22:0/22:4(7Z,10Z,13Z,16Z)) + S-Adenosylmethionine => S-Adenosylhomocysteine + PE-NMe(22:0/22:4(7Z,10Z,13Z,16Z)); catalysed by Phosphatidylethanolamine N-methyltransferase (Pemt)
5. PE-NMe(22:0/22:4(7Z,10Z,13Z,16Z)) + S-Adenosylmethionine => S-Adenosylhomocysteine + PE-NMe2(22:0/22:4(7Z,10Z,13Z,16Z)); catalysed by Phosphatidylethanolamine N-methyltransferase (Pemt); EC 2.1.1.71
6. PE-NMe2(22:0/22:4(7Z,10Z,13Z,16Z)) + S-Adenosylmethionine => S-Adenosylhomocysteine + PC(22:0/22:4(7Z,10Z,13Z,16Z)); catalysed by Phosphatidylethanolamine N-methyltransferase (Pemt); EC 2.1.1.71
7. Transport: PC(22:0/22:4(7Z,10Z,13Z,16Z)) [Endoplasmic Reticulum Membrane] => PC(22:0/22:4(7Z,10Z,13Z,16Z)) [Mitochondrial membrane]
8. Ethanolamine + Adenosine triphosphate => Adenosine diphosphate + Hydrogen Ion + O-Phosphoethanolamine; catalysed by Choline kinase alpha (Chka); EC 2.7.1.82
9. Cytidine triphosphate + O-Phosphoethanolamine => CDP-Ethanolamine + Pyrophosphate; catalysed by Ethanolamine-phosphate cytidylyltransferase (Pcyt2); EC 2.7.7.14
10. DG(22:0/22:4(7Z,10Z,13Z,16Z)/0:0) + CDP-Ethanolamine => Cytidine monophosphate + PE(22:0/22:4(7Z,10Z,13Z,16Z)); catalysed by Choline/ethanolaminephosphotransferase 1 (Cept1)
11. Choline + Adenosine triphosphate => Adenosine diphosphate + Phosphorylcholine; catalysed by Choline kinase alpha (Chka)
12. Cytidine triphosphate + Phosphorylcholine => CDP-Choline + Pyrophosphate; catalysed by Choline-phosphate cytidylyltransferase A (Pcyt1a); EC 2.7.7.15
13. DG(22:0/22:4(7Z,10Z,13Z,16Z)/0:0) + CDP-Choline => Cytidine monophosphate + Hydrogen Ion + PC(22:0/22:4(7Z,10Z,13Z,16Z)); catalysed by Choline/ethanolaminephosphotransferase 1 (Cept1)

References
PMID 15489334, PMID 21183079, PMID 19468303, PMID 15161093, PMID 12693553